One subsystem of Fusobacterium_nucleatum_subsp._nucleatum_ATCC_25586_SEED_model (yw595/SEED), a genome-scale metabolic model of Fusobacterium nucleatum subsp. nucleatum ATCC 25586: 25 reactions and 10 genes.

reaction | equation | compartment | EC | gene rule | PMID
(3R)-3-Hydroxydecanoyl-[acyl-carrier-protein]:NADP+ oxidoreductase | NADP + (R)-3-Hydroxydecanoyl-[acyl-carrier protein] <=> NADPH + H+ + 3-oxodecanoyl-acp | cytosol | 1.1.1.100 | (peg.1070) or (peg.1475) or (peg.802) | -
(3R)-3-Hydroxybutanoyl-[acyl-carrier-protein] hydro-lyase | (R)-3-Hydroxydecanoyl-[acyl-carrier protein] <=> H2O + (2E)-Decenoyl-[acp] | cytosol | 2.3.1.85 | peg.1170 | -
(3R)-3-Hydroxybutanoyl-[acyl-carrier-protein] hydro-lyase | D-3-Hydroxyhexanoyl-[acp] <=> H2O + (2E)-Hexenoyl-[acp] | cytosol | 2.3.1.85 | peg.1170 | -
(3R)-3-Hydroxypalmitoyl-[acyl-carrier-protein] hydro-lyase | R-3-hydroxypalmitoyl-acyl-carrierprotein- <=> H2O + (2E)-Hexadecenoyl-[acp] | cytosol | 2.3.1.85 | peg.1170 | -
(3R)-3-Hydroxybutanoyl-[acyl-carrier-protein] hydro-lyase | (R)-3-Hydroxybutanoyl-[acyl-carrier protein] <=> H2O + But-2-enoyl-[acyl-carrier protein] | cytosol | 4.2.1.58 | peg.1170 | -
(3R)-3-Hydroxyoctanoyl-[acyl-carrier-protein]:NADP+ oxidoreductase | NADP + (R)-3-Hydroxyoctanoyl-[acyl-carrier protein] <=> NADPH + H+ + 3-oxooctanoyl-acp | cytosol | 1.1.1.100 | (peg.1070) or (peg.1475) or (peg.802) | -
(3R)-3-Hydroxydodecanoyl-[acyl-carrier-protein]:NADP+ oxidoreductase | NADP + D-3-Hydroxydodecanoyl-[acp] <=> NADPH + H+ + 3-oxododecanoyl-acp | cytosol | 1.1.1.100 | (peg.1070) or (peg.1475) or (peg.802) | -
(3R)-3-Hydroxypalmitoyl-[acyl-carrier-protein] hydro-lyase | HMA <=> H2O + (2E)-Tetradecenoyl-[acp] | cytosol | 2.3.1.85 | peg.1170 | -
Acetyl-CoA:carbon-dioxide ligase (ADP-forming) | Acetyl-CoA + Carboxybiotin-carboxyl-carrier protein <=> Malonyl-CoA + Holo-[carboxylase] | cytosol | 6.4.1.2 | peg.991 and peg.992 | -
malonyl-ACP:[acyl-carrier-protein] transferase | Malonyl-CoA + ACP <=> CoA + Malonyl-acyl-carrierprotein- | cytosol | 2.3.1.39 | peg.735 | -
Acyl-[acyl-carrier-protein]:malonyl-[acyl-carrier-protein] | H+ + Malonyl-acyl-carrierprotein- + Acetyl-ACP => CO2 + Acetoacetyl-ACP + ACP | cytosol | 2.3.1.41 | peg.734 and peg.737 | -
(3R)-3-Hydroxybutanoyl-[acyl-carrier protein]:NADP+ oxidoreductase | NADP + (R)-3-Hydroxybutanoyl-[acyl-carrier protein] <=> NADPH + H+ + Acetoacetyl-ACP | cytosol | 1.1.1.100 | (peg.1070) or (peg.1475) or (peg.802) | -
CoA:apo-[acyl-carrier-protein] pantetheinephosphotransferase | CoA + apo-ACP <=> Adenosine 3-5-bisphosphate + ACP | cytosol | 2.7.8.-, 2.7.8.7 | peg.1918 | -
acetyl-CoA:[acyl-carrier-protein] S-acetyltransferase | Acetyl-CoA + ACP <=> CoA + Acetyl-ACP | cytosol | 2.3.1.180 | peg.734 and peg.737 | -
Decanoyl-[acyl-carrier protein]:malonyl-[acyl-carrier-protein] | H+ + Decanoyl-ACP + Malonyl-acyl-carrierprotein- => CO2 + 3-oxododecanoyl-acp + ACP | cytosol | 2.3.1.41 | peg.734 and peg.737 | -
butyryl-[acyl-carrier protein]:malonyl-[acyl-carrier-protein] | H+ + Butyryl-ACP + Malonyl-acyl-carrierprotein- => CO2 + 3-Oxohexanoyl-[acp] + ACP | cytosol | 2.3.1.41 | peg.734 and peg.737 | -
(3R)-3-Hydroxyhexanoyl-[acyl-carrier-protein]:NADP+ oxidoreductase | NADP + D-3-Hydroxyhexanoyl-[acp] <=> NADPH + H+ + 3-Oxohexanoyl-[acp] | cytosol | 1.1.1.100 | (peg.1070) or (peg.1475) or (peg.802) | -
Tetradecanoyl-[acyl-carrier protein]:malonyl-[acyl-carrier-protein] | H+ + Myristoyl-ACP + Malonyl-acyl-carrierprotein- => CO2 + 3-oxohexadecanoyl-acp + ACP | cytosol | 2.3.1.41 | peg.734 and peg.737 | -
(3R)-3-Hydroxypalmitoyl-[acyl-carrier-protein]:NADP+ oxidoreductase | NADP + R-3-hydroxypalmitoyl-acyl-carrierprotein- <=> NADPH + H+ + 3-oxohexadecanoyl-acp | cytosol | 1.1.1.100 | (peg.1070) or (peg.1475) or (peg.802) | -
hexanoyl-[acyl-carrier protein]:malonyl-[acyl-carrier-protein] | H+ + Hexanoyl-ACP + Malonyl-acyl-carrierprotein- => CO2 + 3-oxooctanoyl-acp + ACP | cytosol | 2.3.1.41 | peg.734 and peg.737 | -
dodecanoyl-[acyl-carrier-protein]:malonyl-[acyl-carrier-protein] | H+ + Dodecanoyl-ACP + Malonyl-acyl-carrierprotein- => CO2 + 3-oxotetradecanoyl-acp + ACP | cytosol | 2.3.1.41 | peg.734 and peg.737 | -
(3R)-3-Hydroxytetradecanoyl-[acyl-carrier-protein]:NADP+ | NADP + HMA <=> NADPH + H+ + 3-oxotetradecanoyl-acp | cytosol | 1.1.1.100 | (peg.1070) or (peg.1475) or (peg.802) | -
Octanoyl-[acyl-carrier protein]:malonyl-[acyl-carrier-protein] | H+ + Octanoyl-ACP + Malonyl-acyl-carrierprotein- => CO2 + 3-oxodecanoyl-acp + ACP | cytosol | 2.3.1.41 | peg.734 and peg.737 | -
(3R)-3-Hydroxybutanoyl-[acyl-carrier-protein] hydro-lyase | (R)-3-Hydroxyoctanoyl-[acyl-carrier protein] <=> H2O + (2E)-Octenoyl-[acp] | cytosol | 2.3.1.85 | peg.1170 | -
(3R)-3-Hydroxybutanoyl-[acyl-carrier-protein] hydro-lyase | D-3-Hydroxydodecanoyl-[acp] <=> H2O + (2E)-Dodecenoyl-[acp] | cytosol | 2.3.1.85 | peg.1170 | -

Subsystem: Fatty Acid Biosynthesis FASII